AGORA2 Staphylococcus aureus subsp aureus NN50: Arginine and proline metabolism
Organism: Staphylococcus aureus subsp aureus NN50
24 reactions and 24 genes.

1. 5-deoxyadenosine nuclosidase (5DOAN)
   5-Deoxyadenosine + H2O => 5-deoxyribose + Adenine  (cytosol)

2. acetylornithine transaminase (ACOTA), EC 2.6.1.11
   N(2)-acetyl-L-ornithine + 2-Oxoglutarate <=> 2-acetamido-5-oxopentanoate + L-glutamate  (cytosol)
   Genes: 1112349.3.1108_7.peg

3. ornithine transacetylase (ORNTAC), EC 2.3.1.35
   N(2)-acetyl-L-ornithine + L-glutamate <=> N-acetyl-L-glutamate(2-) + Ornithine  (cytosol)
   Genes: 1112349.3.225_17.peg

4. acetylglutamate kinase (ACGK), EC 2.7.2.8
   N-acetyl-L-glutamate(2-) + ATP => N-acetyl-L-gamma-glutamyl phosphate(3-) + ADP  (cytosol)
   Genes: 1112349.3.1109_19_1.peg

5. ornithine transaminase (ORNTA), EC 2.6.1.13
   2-Oxoglutarate + Ornithine => L-Glutamate 5-semialdehyde + L-glutamate  (cytosol)
   Genes: NN50_RS05980

6. Adenosylmethionine Decarboxylase (ADMDC), EC 4.1.1.50
   S-Adenosyl-L-methionine + H+ => S-Adenosylmethioninamine + CO2  (cytosol)

7. allophanate hydrolase (ALPHNH), EC 3.5.1.54
   Allophanate + H2O + 3 H+ => 2 CO2 + 2 Ammonium  (cytosol)
   Genes: (NN50_RS02730 or NN50_RS09600) and NN50_RS02735

8. amidase (AMID), EC 3.5.1.4
   4-Guanidinobutanamide + H2O => 4-Guanidinobutanoate + Ammonium  (cytosol)
   Genes: NN50_RS12585

9. amidase (AMID2), EC 3.5.1.4
   H2O + 2-Phenylacetamide => Ammonium + phenylacetate  (cytosol)
   Genes: NN50_RS12585

10. amidase (AMID4), EC 3.5.1.4
   Acetamide + H2O => Acetate + Ammonium  (cytosol)
   Genes: NN50_RS12585

11. amidase (AMID5), EC 3.5.1.4
   Acrylamide + H2O => acrylate + Ammonium  (cytosol)
   Genes: NN50_RS12585

12. Arginine deiminase (ARGDA), EC 3.5.3.6
   L-arginine + H2O => L-citrulline + Ammonium  (cytosol)
   Genes: NN50_RS06830

13. arginine decarboxylase (ARGDC), EC 4.1.1.19
   L-arginine + H+ => agmatinium(2+) + CO2  (cytosol)
   Genes: NN50_RS14780

14. agmatinase (AGMT), EC 3.5.3.11
   agmatinium(2+) + H2O => Putrescine + Urea  (cytosol)

15. urease (UREA), EC 3.5.1.5
   H2O + 2 H+ + Urea => CO2 + 2 Ammonium  (cytosol)
   Genes: (NN50_RS13215 and NN50_RS13210 and NN50_RS13220) or (NN50_RS13235 and NN50_RS13240 and NN50_RS13225 and NN50_RS13230)

16. Carbamate kinase (CBMKr), EC 2.7.2.2
   ATP + CO2 + Ammonium <=> ADP + Carbamoyl phosphate + 2 H+  (cytosol)
   Genes: NN50_RS03105

17. L-Erythro-4-Hydroxyglutamate:2-Oxoglutarate Aminotransferase (EHGLAT), EC 2.6.1.1
   2-Oxoglutarate + erythro-4-hydroxy-L-glutamate(1-) => 4-hydroxy-2-oxoglutarate(2-) + L-glutamate  (cytosol)
   Genes: NN50_RS11935 or NN50_RS00825

18. methylthioadenosine nucleosidase (MTAN), EC 3.2.2.16
   5-Methylthioadenosine + H2O => 5-Methylthio-D-ribose + Adenine  (cytosol)
   Genes: NN50_RS09550 and NN50_RS09550

19. Nitric Oxide Synthase (Intermediate Forming) (NOS1), EC 1.14.13.39
   L-arginine + H+ + NADPH + O2 => H2O + NADP+ + N-(omega)-Hydroxyarginine  (cytosol)
   Genes: NN50_RS00655

20. N-(omega)-Hydroxyarginine,NADPH:oxygen oxidoreductase (nitric-oxide-forming) (NWHARGOX), EC 1.14.13.165
   NADPH + 2 N-(omega)-Hydroxyarginine + 2 O2 => 2 L-citrulline + 2 H2O + H+ + NADP+ + 2 Nitric oxide  (cytosol)
   Genes: NN50_RS00655

21. L-ProlineNADP+ 5-oxidoreductase (P5CRyr), EC 1.5.1.2
   NADP+ + L-proline <=> 1-Pyrroline-5-carboxylate + 2 H+ + NADPH  (cytosol)
   Genes: NN50_RS09055

22. L-ProlineNAD+ 5-Oxidoreductase (PRO1x), EC 1.5.1.2, 1.5.99.8
   NAD+ + L-proline => 1-Pyrroline-5-carboxylate + 2 H+ + NADH  (cytosol)
   Genes: NN50_RS09055

23. Proline Dehydrogenase (PROD2), EC 1.5.-.-, 1.5.99.8
   FAD + L-proline => 1-Pyrroline-5-carboxylate + FADH2 + H+  (cytosol)
   Genes: NN50_RS04850

24. Proline dehydrogenase (trans-4-Hydroxy-L-proline) (PROD3), EC 1.5.99.8
   trans-4-hydroxy-L-proline + FAD <=> L-1-Pyrroline-3-hydroxy-5-carboxylate + FADH2 + H+  (cytosol)
   Genes: NN50_RS04850